KBase model GCF_000062885.1: Riboflavin metabolism
Organism: Saccharopolyspora erythraea NRRL 2338
9 reactions and 8 genes.
The model file names no subsystems; reactions are grouped by the subsystem or pathway that their identifiers have in BiGG, VMH, KEGG or MetaCyc, so a group may be only a fragment of its pathway.

1. D-ribulose 5-phosphate formate-lyase (L-3,4-dihydroxybutan-2-one 4-phosphate-forming), EC 4.1.99.12
   D-Ribulose5-phosphate → Formate + H+ + 3-4-dihydroxy-2-butanone4-phosphate  (cytosol)
   Genes: SACE_RS13990 and SACE_RS13530 and SACE_RS10385

2. 5-amino-6-(D-ribitylamino)uracil butanedionetransferase, EC 2.5.1.78
   4--1-D-Ribitylamino-5-aminouracil + 3-4-dihydroxy-2-butanone4-phosphate ⇌ 2 H2O + Phosphate + H+ + 6-7-Dimethyl-8--1-D-ribityllumazine  (cytosol)
   Genes: ribH

3. 6,7-Dimethyl-8-(1-D-ribityl)lumazine:6,7-dimethyl-8-(1-D-ribityl)lumazine 2,3-butanediyltransferase, EC 2.5.1.9
   H+ + 2 6-7-Dimethyl-8--1-D-ribityllumazine → Riboflavin + 4--1-D-Ribitylamino-5-aminouracil  (cytosol)
   Genes: SACE_RS10380

4. ATP:riboflavin 5'-phosphotransferase, EC 2.7.1.26
   ATP + Riboflavin ⇌ ADP + FMN + H+  (cytosol)
   Genes: SACE_RS28370

5. ATP:FMN adenylyltransferase, EC 2.7.7.2
   ATP + FMN → PPi + FAD  (cytosol)
   Genes: SACE_RS28370

6. GTP 7,8-8,9-dihydrolase (diphosphate-forming), EC 3.5.4.25
   3 H2O + GTP → PPi + Formate + 3 H+ + 2,5-Diamino-6-(5'-phosphoribosylamino)-4-pyrimidineone  (cytosol)
   Genes: SACE_RS13990 and SACE_RS13530 and SACE_RS10385

7. 2,5-Diamino-6-hydroxy-4-(5-phosphoribosylamino)-pyrimidine 2-aminohydrolase, EC 3.5.4.26
   H2O + H+ + 2,5-Diamino-6-(5'-phosphoribosylamino)-4-pyrimidineone → NH3 + 5-Amino-6--5-phosphoribosylaminouracil  (cytosol)
   Genes: ribD and ribD and SACE_RS09170

8. 5-amino-6-(5-phosphoribitylamino)uracil:NADP+ 1'-oxidoreductase, EC 1.1.1.193
   NADP + 5-Amino-6--5-phosphoribitylaminouracil ⇌ NADPH + H+ + 5-Amino-6--5-phosphoribosylaminouracil  (cytosol)
   Genes: ribD and ribD and SACE_RS09170

9. pyrimidine phosphatase, EC 3.1.3.-, 3.1.3.104
   H2O + 5-Amino-6--5-phosphoribitylaminouracil → Phosphate + 4--1-D-Ribitylamino-5-aminouracil  (cytosol)

Genes: SACE_RS13990, SACE_RS13530, SACE_RS10385, SACE_RS28370, ribH, SACE_RS10380, ribD, SACE_RS09170